Starch and sucrose metabolism in Gardnerella vaginalis
Subsystem of 2702.103 (emmamglass/bacterialvaginosis_interactions), a genome-scale metabolic model of Gardnerella vaginalis. It holds 13 reactions and 18 genes.
The model file names no subsystems; reactions are grouped by the subsystem or pathway that their identifiers have in BiGG, VMH, KEGG or MetaCyc, so a group may be only a fragment of its pathway.
Identifiers like gwc:GWCH70_0704 are KEGG genes, often of other species, which seem to stand in for this genome's matching genes.

1. maltose glucohydrolase, EC 3.2.1.20
   Maltose + H2O <=> 2 ALPHA-D-GLUCOSE  (cytosol)
   Genes: gwc:GWCH70_0704 or bfr:BF1397 or ane:AN27039_2097

2. R06088, EC 3.2.1.20, 3.2.1.26, 3.2.1.48
   H2O + Sucrose <=> FRUCTOSE + ALPHA-D-GLUCOSE  (cytosol)
   Genes: gwc:GWCH70_0704 or bfr:BF1397 or ane:AN27039_2097

3. Alpha,Alpha-Trehalose:Orthophosphate Beta-D-Glucosyltransferase, EC 2.4.1.64
   beta-D-Glucose 1-phosphate + ALPHA-D-GLUCOSE => TRHL + Phosphate  (cytosol)
   Genes: tte:TTE0807

4. Maltose alpha-D-glucosylmutase, EC 5.4.99.16
   Maltose <=> TRHL  (cytosol)
   Genes: gvg:HMPREF0421_20243

5. Isomaltose 6-alpha-D-glucanohydrolase, EC 3.2.1.10
   Brachiose + H2O <=> beta-D-Glucose + ALPHA-D-GLUCOSE  (cytosol)
   Genes: gvh:HMPREF9231_0082

6. Cellobiose Glucohydrolase, EC 3.2.1.21
   CELB + H2O <=> 2 beta-D-Glucose  (cytosol)
   Genes: now:GBF35_11770 or noa:BKM31_32915

7. 1,4-beta-D-Glucan glucohydrolase, EC 3.2.1.74
   H2O + Cellopentaose <=> Cellotetraose + ALPHA-D-GLUCOSE  (cytosol)

8. Hexokinase, EC 2.7.1.1, 2.7.1.4
   ATP + FRUCTOSE <=> ADP + H+ + 6-O-phosphonato-beta-D-fructofuranose  (cytosol)
   Genes: gvh:HMPREF9231_0350

9. 1,4-alpha-D-Glucan:orthophosphate alpha-D-glucosyltransferase, EC 2.4.1.1
   Glucose-1-phosphate + Amylose <=> Starch + Phosphate  (cytosol)
   Genes: gvh:HMPREF9231_0237 or gvh:HMPREF9231_0120 or ppac:PAP_09225 or gvh:HMPREF9231_1311 or gvg:HMPREF0421_21227 or gvh:HMPREF9231_0024

10. D-Glucoside glucohydrolase, EC 3.2.1.21
   D-Glucoside + H2O <=> ROH + D-Glucose  (cytosol)
   Genes: now:GBF35_11770 or noa:BKM31_32915

11. 1,4-beta-D-Glucan glucohydrolase, EC 3.2.1.74
   Celloheptaose + H2O <=> Cellohexaose + D-Glucose  (cytosol)

12. 1,4-beta-D-Glucan glucohydrolase, EC 3.2.1.74
   H2O + Cellohexaose <=> Cellopentaose + D-Glucose  (cytosol)

13. beta-D-Glucose 1-phosphate 1,6-phosphomutase, EC 5.4.2.6
   beta-D-Glucose 1-phosphate <=> beta-D-Glucose 6-phosphate  (cytosol)
   Genes: gvg:HMPREF0421_21248 or mbu:Mbur_1556 or aarg:Aargi30884_05980